Methionine and cysteine metabolism in Ruminococcaceae nov ERR1022452
Subsystem of AGORA2 Ruminococcaceae nov ERR1022452, a genome-scale metabolic model of Ruminococcaceae nov ERR1022452, version 2.01. It holds 11 reactions and 13 genes.

- S-Adenosyl-L-homocysteine + H2O ⇌ Adenosine + L-homocysteine in the cytosol. Adenosylhomocysteinase (EC 3.3.1.1), encoded by ERR1022452.contigs.RAST.CDS.2000.
- O-Acetyl-L-homoserine + Reduced thioredoxin + thiosulfate(2-) ⇌ Acetate + H+ + L-homocysteine + Sulfite + Oxidized thioredoxin in the cytosol. O-Acetyl-L-homoserine acetate-lyase (EC 2.5.1.49), encoded by ERR1022452.contigs.RAST.CDS.2407 or ERR1022452.contigs.RAST.CDS.1468.
- O-Acetyl-L-serine + Reduced thioredoxin + thiosulfate(2-) ⇌ Acetate + L-cysteine + H+ + Sulfite + Oxidized thioredoxin in the cytosol. cysteine synthase (Thiosulfate) (EC 2.5.1.47), encoded by ERR1022452.contigs.RAST.CDS.2408 or ERR1022452.contigs.RAST.CDS.1892.
- 5-Methyltetrahydrofolate + L-homocysteine ⇌ H+ + L-methionine + 5,6,7,8-Tetrahydrofolate in the cytosol. 5-MethyltetrahydrofolateL-homocysteine S-methyltransferase (EC 2.1.1.13), encoded by ERR1022452.contigs.RAST.CDS.493 or ERR1022452.contigs.RAST.CDS.492.
- ATP + H2O + L-methionine → S-Adenosyl-L-methionine + phosphate + Diphosphate in the cytosol. Methionine Adenosyltransferase (EC 2.5.1.6), encoded by ERR1022452.contigs.RAST.CDS.2344.
- S-Adenosyl-L-homocysteine + H2O ⇌ Adenine + S-Ribosyl-L-homocysteine in the cytosol. S-adenosylhomocysteine nucleosidase reversible (EC 3.2.2.9), encoded by (ERR1022452.contigs.RAST.CDS.2015 or ERR1022452.contigs.RAST.CDS.3036) and (ERR1022452.contigs.RAST.CDS.2015 or ERR1022452.contigs.RAST.CDS.3036).
- O-Acetyl-L-homoserine + Hydrogen sulfide → Acetate + H+ + L-homocysteine in the cytosol. O-acetylhomoserine (thiol)-lyase (EC 2.5.1.49), encoded by ERR1022452.contigs.RAST.CDS.2407 or ERR1022452.contigs.RAST.CDS.1468.
- L-homoserine + Succinyl-CoA → CoA + O-Succinyl-L-homoserine in the cytosol. homoserine O-succinyltransferase (EC 2.3.1.46), encoded by ERR1022452.contigs.RAST.CDS.3073.
- Hydrogen sulfide + O-Succinyl-L-homoserine → H+ + L-homocysteine + Succinate in the cytosol. O-succinylhomoserine lyase (H2S), irreversible (EC 4.2.99.9), encoded by ERR1022452.contigs.RAST.CDS.1468 or ERR1022452.contigs.RAST.CDS.2407.
- Acetyl-CoA + L-serine → O-Acetyl-L-serine + CoA in the cytosol. Serine acetyltransferase (EC 2.3.1.30), encoded by ERR1022452.contigs.RAST.CDS.379 or ERR1022452.contigs.RAST.CDS.1727.
- O-Acetyl-L-serine + Hydrogen sulfide → Acetate + L-cysteine + H+ in the cytosol. cysteine synthase (EC 2.5.1.47), encoded by ERR1022452.contigs.RAST.CDS.1892 or ERR1022452.contigs.RAST.CDS.2408.